One subsystem of Path2Models BMID000000142725, a genome-scale metabolic model of Haloferax mediterranei (strain ATCC 33500 / DSM 1411 / JCM 8866 / NBRC 14739 / NCIMB 2177 / R-4): 14 reactions and 21 genes.
The model assigns no subsystems; reactions are grouped by the KEGG pathway of their KEGG reaction, so a group may be only a fragment of its pathway. Arrows are two-way because the pipeline did not curate directions.

reaction | equation | compartment | EC | gene rule | PMID
Acetyl-CoA:acetyl-CoA C-acetyltransferase | CoA + acetoacetyl-CoA(4-) <=> 2 acetyl-CoA(4-) | intracellular | 2.3.1.16, 2.3.1.9 | HFX_RS03900 [HFX_0804] or HFX_RS04985 [HFX_1023] or HFX_RS16840 [HFX_6004] or HFX_RS17055 [HFX_6051] or HFX_RS18410 [HFX_6358] | -
Acetyl-CoA:propanoate CoA-transferase | acetate + propionyl-CoA(4-) <=> acetyl-CoA(4-) + propionate | intracellular | 2.8.3.1 | HFX_RS16335 [HFX_5190] | -
Acetyl-CoA:carbon-dioxide ligase (ADP-forming) | H(+) + malonyl-CoA(5-) + ADP + phosphate <=> acetyl-CoA(4-) + ATP + bicarbonate | intracellular | 6.4.1.2 | pccA [HFX_2490] | -
ATP:propanoate adenylyltransferase | H(+) + ATP + propionate <=> diphosphate(3-) + propanoyl-AMP(1-) | intracellular | 2.8.3.1, 6.2.1.1, 6.2.1.17 | acs [HFX_0870] or HFX_RS06045 [HFX_1242] or HFX_RS08050 [HFX_1643] or HFX_RS12750 [HFX_2150] or acs [HFX_5131] | -
Propionyladenylate:CoA propionyltransferase | H(+) + AMP + propionyl-CoA(4-) <=> CoA + propanoyl-AMP(1-) | intracellular | 6.2.1.1, 6.2.1.17 | acs [HFX_0870] or HFX_RS06045 [HFX_1242] or HFX_RS08050 [HFX_1643] or HFX_RS12750 [HFX_2150] or acs [HFX_5131] | -
lactoyl-CoA:propanoate CoA-transferase | (S)-lactate + propionyl-CoA(4-) <=> lactoyl-CoA(4-) + propionate | intracellular | 2.8.3.1 | HFX_RS16335 [HFX_5190] | -
beta-alanine:2-oxoglutarate aminotransferase | 3-oxopropanoate + L-glutamate <=> beta-alanine zwitterion + 2-oxoglutarate | intracellular | 2.6.1.19, 2.6.1.55 | HFX_RS12675 [HFX_2164] or HFX_RS09235 [HFX_2865] | -
L-Alanine:3-oxopropanoate aminotransferase | 3-oxopropanoate + L-alanine zwitterion <=> beta-alanine zwitterion + pyruvate | intracellular | 2.6.1.18 | HFX_RS12675 [HFX_2164] or HFX_RS09235 [HFX_2865] | -
glycerone-phosphate phosphate-lyase (methylglyoxal-forming) | methylglyoxal + phosphate <=> glycerone phosphate | intracellular | 4.2.3.3 | HFX_RS04120 [HFX_0850] | -
2-Hydroxybutane-1,2,3-tricarboxylate hydro-lyase | (2R,3S)-2-methylcitrate <=> (Z)-but-2-ene-1,2,3-tricarboxylate + H2O | intracellular | 4.2.1.79 | HFX_RS16230 [HFX_5168] | -
Succinate:CoA ligase (ADP-forming) | ADP + phosphate + succinyl-CoA(5-) <=> CoA + succinate(2-) + ATP | intracellular | 6.2.1.4, 6.2.1.5 | sucD [HFX_2471] or sucC [HFX_2472] | -
Succinate:CoA ligase (GDP-forming) | H(+) + CoA + succinate(2-) + GTP <=> GDP(2-) + phosphate + succinyl-CoA(5-) | intracellular | 6.2.1.4 | sucD [HFX_2471] or sucC [HFX_2472] | -
(R)-Methylmalonyl-CoA CoA-carbonylmutase | succinyl-CoA(5-) <=> (R)-methylmalonyl-CoA(5-) | intracellular | 5.4.99.2 | HFX_RS03880 [HFX_0800] or HFX_RS04200 [HFX_0867] or HFX_RS07120 [HFX_1456] | -
Methylmalonyl-CoA epimerase | (R)-methylmalonyl-CoA(5-) <=> (S)-methylmalonyl-CoA(5-) | intracellular | 5.1.99.1 | HFX_RS18430 [HFX_6362] | -

Genes: sucD, sucC, HFX_RS03900, HFX_RS04985, HFX_RS16840, HFX_RS17055, HFX_RS18410, HFX_RS03880, HFX_RS04200, HFX_RS07120, HFX_RS18430, HFX_RS12675, HFX_RS09235, HFX_RS04120, HFX_RS16335, HFX_RS16230, acs, HFX_RS06045, HFX_RS08050, HFX_RS12750, pccA

Subsystem: Propanoate metabolism